Lysine degradation in Lactiplantibacillus plantarum 2025
Subsystem of Lactobacillus plantarum 2025 (Tjmoutinho/Lactobacillus), a genome-scale metabolic model of Lactiplantibacillus plantarum 2025. It holds 3 reactions and 2 genes.
The model file names no subsystems; reactions are grouped by the subsystem or pathway that their identifiers have in BiGG, VMH, KEGG or MetaCyc, so a group may be only a fragment of its pathway.

1. L-3-Aminobutyryl-CoA ammonia-lyase, EC 4.3.1.14
   L-3-Aminobutyryl-CoA <-> NH3 + H+ + Crotonyl-CoA  (cytosol)
   Genes: 1385856_._3_._peg_._3378

2. 6-Amino-2-oxohexanoate cyclation
   2-Oxo-6-aminocaproate -> H2O + H+ + delta1-Piperideine-2-carboxylate  (cytosol)

3. N2-(D-1-carboxylethyl)-L-lysine:NADP+ oxidoreductase (L-lysine-forming), EC 1.5.1.16
   H2O + NADP + Lysopine <-> NADPH + Pyruvate + L-Lysine + H+  (cytosol)
   Genes: 1385856_._3_._peg_._1536